Cardiolipin Biosynthesis CL(12:0/i-13:0/19:0/25:0) (SMP0267641)

Organism: Mus musculus
Category: Metabolite Pathway / Metabolic

Summary:
Cardiolipin (CL) is an important component of the inner mitochondrial membrane where it constitutes about 20% of the total lipid composition. It is essential for the optimal function of numerous enzymes that are involved in mitochondrial energy metabolism (Wikipedia). Cardiolipin biosynthesis occurs mainly in the mitochondria, but there also exists an alternative synthesis route for CDP-diacylglycerol that takes place in the endoplasmic reticulum. This second route may supplement this pathway. All membrane-localized enzymes are coloured dark green in the image. First, dihydroxyacetone phosphate (or glycerone phosphate) from glycolysis is used by the cytosolic enzyme glycerol-3-phosphate dehydrogenase [NAD(+)] to synthesize sn-glycerol 3-phosphate. Second, the mitochondrial outer membrane enzyme glycerol-3-phosphate acyltransferase esterifies an acyl-group to the sn-1 position of sn-glycerol 3-phosphate to form 1-acyl-sn-glycerol 3-phosphate (lysophosphatidic acid or LPA). Third, the enzyme 1-acyl-sn-glycerol-3-phosphate acyltransferase converts LPA into phosphatidic acid (PA or 1,2-diacyl-sn-glycerol 3-phosphate) by esterifying an acyl-group to the sn-2 position of the glycerol backbone. PA is then transferred to the inner mitochondrial membrane to continue cardiolipin synthesis. Fourth, magnesium-dependent phosphatidate cytidylyltransferase catalyzes the conversion of PA into CDP-diacylglycerol. Fifth, CDP-diacylglycerol--glycerol-3-phosphate 3-phosphatidyltransferase synthesizes phosphatidylglycerophosphate (PGP). Sixth, phosphatidylglycerophosphatase and protein-tyrosine phosphatase dephosphorylates PGP to form phosphatidylglycerol (PG). Last, cardiolipin synthase catalyzes the synthesis of cardiolipin by transferring a phosphatidyl group from a second CDP-diacylglycerol to PG. It requires a divalent metal cation cofactor.

References:
PMID 3027100, PMID 3755721, PMID 3015943, PMID 1721057, PMID 16682971, PMID 16141072